Path2Models BMID000000141139: D-Glutamine and D-glutamate metabolism
Organism: Stenotrophomonas maltophilia (strain R551-3)
6 reactions and 20 genes.
The model assigns no subsystems; reactions are grouped by the KEGG pathway of their KEGG reaction, so a group may be only a fragment of its pathway. Arrows are two-way because the pipeline did not curate directions.

1. UDP-N-acetylmuramoyl-L-alanine:D-glutamate ligase(ADP-forming), EC 6.3.2.9
   H(+) + ADP + phosphate + UDP-N-acetylmuramoyl-L-alanyl-D-glutamate(4-) <-> UDP-N-acetylmuramoyl-L-alaninate(3-) + ATP + D-glutamate  (intracellular)
   Genes: Smal_1013 or MetaCyc_GH1H_1046_MONOMER

2. glutamate racemase, EC 5.1.1.3
   L-glutamate <-> D-glutamate  (intracellular)

3. UDP-N-acetylmuramate:L-alanine ligase (ADP-forming), EC 6.3.2.8
   H(+) + UDP-N-acetylmuramoyl-L-alaninate(3-) + ADP + phosphate <-> ATP + L-alanine zwitterion + UDP-N-acetyl-alpha-D-muramate  (intracellular)
   Genes: Smal_0603 or MetaCyc_GH1H_616_MONOMER

4. L-Glutamine amidohydrolase, EC 1.4.1.13, 1.4.7.1, 3.5.1.2, 3.5.1.38, 4.3.3.6, 6.3.5.4, 6.3.5.5
   H2O + L-glutamine zwitterion <-> NH4(+) + L-glutamate  (intracellular)
   Genes: Smal_0109 or Smal_1340 or MetaCyc_GH1H_63_MONOMER or MetaCyc_GH1H_196_MONOMER or MetaCyc_GH1H_1864_MONOMER or MetaCyc_GH1H_1865_MONOMER or MetaCyc_GH1H_2105_MONOMER or MetaCyc_GH1H_64_MONOMER or MetaCyc_GH1H_486_MONOMER or MetaCyc_GH1H_1314_MONOMER or MetaCyc_GH1H_1478_MONOMER or MetaCyc_GH1H_2700_MONOMER

5. L-glutamate:NAD+ oxidoreductase (deaminating), EC 1.4.1.2, 1.4.1.3, 1.4.1.4
   H2O + NAD(+) + L-glutamate <-> H(+) + NADH(2-) + NH4(+) + 2-oxoglutarate  (intracellular)
   Genes: Smal_2605 or Smal_0063 or Smal_0064 or MetaCyc_GH1H_2666_MONOMER

6. L-Glutamate:NADP+ oxidoreductase (deaminating), EC 1.4.1.13, 1.4.1.2, 1.4.1.3, 1.4.1.4
   H2O + NADP(+) + L-glutamate <-> H(+) + NH4(+) + 2-oxoglutarate + NADPH  (intracellular)
   Genes: Smal_0063 or Smal_0064 or Smal_2605 or MetaCyc_GH1H_63_MONOMER or MetaCyc_GH1H_1478_MONOMER